One subsystem of Model Exported from COBRA Toolbox (hongzhonglu/yeast_GEM_multi_omics_analysis), a genome-scale metabolic model of Saccharomyces cerevisiae S288C: 64 reactions and 41 genes.

- 3',5'-cyclic AMP + H2O => AMP + H+ in the cytoplasm. 3',5'-cyclic-nucleotide phosphodiesterase, encoded by PDE1 [YGL248W] or PDE2 [YOR360C].
- 3',5'-cyclic dAMP + H2O => dAMP + H+ in the cytoplasm. 3',5'-cyclic-nucleotide phosphodiesterase, encoded by PDE2 [YOR360C].
- dAMP + H2O => 2'-deoxyadenosine + phosphate in the cytoplasm. 5'-nucleotidase (dAMP), encoded by YGK1 [YGL101W] or YBR242W.
- ATP + dAMP <=> ADP + dADP in the cytoplasm. deoxyadenylate kinase, encoded by FAP7 [YDL166C].
- dATP + GMP <=> dADP + GDP in the cytoplasm. guanylate kinase (GMP:dATP), encoded by GUK1 [YDR454C].
- dADP + H+ + H2O => ammonium + dIDP in the cytoplasm. dADP deamination, no gene assigned.
- 3',5'-cyclic IMP + H2O => H+ + IMP in the cytoplasm. 3',5'-cyclic-nucleotide phosphodiesterase, encoded by PDE2 [YOR360C].
- GTP + IMP + L-aspartate => adenylo-succinate + GDP + 2 H+ + phosphate in the cytoplasm. adenylosuccinate synthase, encoded by ADE12 [YNL220W].
- adenylo-succinate <=> AMP + fumarate in the cytoplasm. adenylosuccinate lyase, encoded by ADE13 [YLR359W].
- H2O + IMP + NAD => H+ + NADH + xanthosine-5-phosphate in the cytoplasm. IMP dehydrogenase, encoded by IMD2 [YHR216W] or IMD3 [YLR432W] or IMD4 [YML056C].
- ATP + H2O + L-glutamine + xanthosine-5-phosphate => AMP + diphosphate + GMP + 2 H+ + L-glutamate in the cytoplasm. GMP synthase, encoded by GUA1 [YMR217W].
- ATP + GMP => ADP + GDP in the cytoplasm. guanylate kinase, encoded by GUK1 [YDR454C].
- H2O + xanthosine-5-phosphate => phosphate + xanthosine in the cytoplasm. 5'-nucleotidase (XMP), no gene assigned.
- phosphoribosyl-formamido-carboxamide <=> H2O + IMP in the cytoplasm. inosine monophosphate cyclohydrolase, encoded by ADE16 [YLR028C] or ADE17 [YMR120C].
- 3',5'-cyclic GMP + H2O => GMP + H+ in the cytoplasm. 3',5'-cyclic-nucleotide phosphodiesterase, encoded by PDE2 [YOR360C].
- 3',5'-cyclic CMP + H2O => CMP + H+ in the cytoplasm. 3',5'-cyclic-nucleotide phosphodiesterase, encoded by PDE2 [YOR360C].
- AMP + H+ + H2O => ammonium + IMP in the cytoplasm. adenosine monophosphate deaminase, encoded by AMD1 [YML035C].
- AMP + ATP => 2 ADP in the cytoplasm. adenylate kinase, encoded by FAP7 [YDL166C] or ADK1 [YDR226W].
- ADP + GTP + H+ => P1-(5'-adenosyl),P4-(5'-guanosyl) tetraphosphate + phosphate in the cytoplasm. ATP adenylyltransferase, encoded by APA1 [YCL050C].
- GDP + GTP + H+ => P(1),P(4)-bis(5'-guanosyl) tetraphosphate + phosphate in the cytoplasm. ATP adenylyltransferase, encoded by APA1 [YCL050C].
- ATP + GDP => ADP + GTP in the cytoplasm. nucleoside diphosphate kinase, encoded by YNK1 [YKL067W].
- GTP + H2O => GDP + H+ + phosphate in the cytoplasm. nucleoside triphosphatase, encoded by FUN12 [YAL035W] or DNM1 [YLL001W] or YND1 [YER005W].
- GDP + H2O => GMP + H+ + phosphate in the cytoplasm. nucleoside-diphosphatase (GDP), Golgi, encoded by GDA1 [YEL042W].
- H2O + L-glutamine + PRPP => 5-phosphoribosylamine + diphosphate + L-glutamate in the cytoplasm. phosphoribosylpyrophosphate amidotransferase, encoded by ADE4 [YMR300C].
- 5-phosphoribosylamine + ATP + L-glycine => 5-phospho-ribosyl-glycineamide + ADP + H+ + phosphate in the cytoplasm. phosphoribosylglycinamidine synthetase, encoded by ADE57 [YGL234W].
- 10-formyl-THF + 5-phospho-ribosyl-glycineamide => 5'-phosphoribosyl-N-formylglycineamide + H+ + THF in the cytoplasm. glycinamide ribotide transformylase, encoded by ADE8 [YDR408C].
- 5'-phosphoribosyl-N-formylglycineamide + ATP + H2O + L-glutamine => 5'-phosphoribosyl-N-formylglycineamidine + ADP + H+ + L-glutamate + phosphate in the cytoplasm. 5'-phosphoribosylformyl glycinamidine synthetase, encoded by ADE6 [YGR061C].
- 5'-phosphoribosyl-N-formylglycineamidine + ATP => 5'-phosphoribosyl-5-aminoimidazole + ADP + H+ + phosphate in the cytoplasm. phopshoribosylaminoimidazole synthetase, encoded by ADE57 [YGL234W]. MetaNetX ID curated (PR #220) | alternative MetaNetX ID MNXR108734 (PR #220) | model.S(601,678) curated (PR #222)
- 5'-phosphoribosyl-5-aminoimidazole + CO2 => H+ + phosphoribosyl-carboxy-aminoimidazole in the cytoplasm. phosphoribosylaminoimidazole-carboxylase, encoded by ADE2 [YOR128C]. alternative MetaNetX ID MNXR136160 (PR #220) | KEGG ID curated (PR #220) | alternative KEGG ID "R07404, R7405" (PR #220) | model.S(288,700) curated (PR #222) | model.S(324,700) curated (PR #222) | model.S(610,700) curated (PR #222) | model.S(1035,700) curated (PR #222)
- ATP + L-aspartate + phosphoribosyl-carboxy-aminoimidazole => 5'-phosphoribosyl-4-(N-succinocarboxamide)-5-aminoimidazole + ADP + 2 H+ + phosphate in the cytoplasm. phosphoribosyl amino imidazolesuccinocarbozamide synthetase, encoded by ADE1 [YAR015W]. model.S(601,697) curated (PR #222)
- 5'-phosphoribosyl-4-(N-succinocarboxamide)-5-aminoimidazole => AICAR + fumarate in the cytoplasm. adenylosuccinate lyase (AICAR), encoded by ADE13 [YLR359W].
- 10-formyl-THF + AICAR <=> phosphoribosyl-formamido-carboxamide + THF in the cytoplasm. phosphoribosylaminoimidazolecarboxamide formyltransferase, encoded by ADE16 [YLR028C] or ADE17 [YMR120C].
- ATP + H+ + TRX1 => dATP + H2O + TRX1 disulphide in the cytoplasm. ribonucleoside-triphosphate reductase (ATP), encoded by TRX2 [YGR209C]. alternative MetaNetX ID MNXR137376 (PR #220) | model.S(601,741) curated (PR #222)
- dATP + H+ + H2O => ammonium + dITP in the cytoplasm. dATP deamination, no gene assigned.
- dATP + H2O => dAMP + diphosphate + H+ in the cytoplasm. Inosine triphosphate pyrophosphatase (ITPase) (Inosine triphosphatase) (EC 3.6.1.9) (Hydroxylaminopurine sensitivity protein 1) (Non-canonical purine NTP pyrophosphatase) (Non-standard purine NTP pyrophosphatase) (Nucleoside-triphosphate diphosphatase) (Nucleoside-triphosphate pyrophosphatase) (NTPase), encoded by HAM1 [YJR069C]. added after new annotation (PR #142)
- dATP + H2O => dADP + H+ + phosphate in the cytoplasm. Endopolyphosphatase (EC 3.6.1.10) (Deoxyadenosine triphosphate phosphohydrolase) (dATP phosphohydrolase) (EC 3.6.1.-) (Exopolyphosphatase) (EC 3.6.1.11) (Phosphate metabolism protein 5), encoded by PPN1 [YDR452W]. added after new annotation (PR #142)
- GTP + H+ + TRX1 => dGTP + H2O + TRX1 disulphide in the cytoplasm. ribonucleoside-triphosphate reductase (GTP), encoded by TRX2 [YGR209C]. alternative MetaNetX ID MNXR137377 (PR #220) | model.S(601,743) curated (PR #222)
- dGTP + H2O => dGDP + H+ + phosphate in the cytoplasm. nucleoside-triphosphatase (dGTP), no gene assigned.
- ATP + dGMP <=> ADP + dGDP in the cytoplasm. deoxyguanylate kinase (dGMP:ATP), encoded by GUK1 [YDR454C].
- dGDP + H2O => dGMP + H+ + phosphate in the cytoplasm. nucleoside-diphosphatase (dGDP), no gene assigned.
- dGMP + H2O => 2'-deoxyguanosine + phosphate in the cytoplasm. 5'-nucleotidase (dGMP), encoded by YGK1 [YGL101W] or YBR242W.
- dGTP + H2O => dGMP + diphosphate + H+ in the cytoplasm. 2'-Deoxyguanosine 5'-triphosphate diphosphohydrolase, encoded by HAM1 [YJR069C]. added after new annotation (PR #142)
- ADP + H+ + TRX1 => dADP + H2O + TRX1 disulphide in the cytoplasm. ribonucleotide reductase, encoded by RNR1 [YER070W] or RNR4 [YGR180C] or RNR3 [YIL066C] or RNR2 [YJL026W]. alternative MetaNetX ID MNXR137337 (PR #220) | model.S(601,745) curated (PR #222)
- ADP + H+ + TRX1 => dADP + H2O + TRX1 disulphide in the cytoplasm. ribonucleotide reductase, encoded by RNR1 [YER070W] or RNR4 [YGR180C] or RNR3 [YIL066C] or RNR2 [YJL026W]. alternative MetaNetX ID MNXR137337 (PR #220) | model.S(607,746) curated (PR #222)
- GDP + H+ + TRX1 => dGDP + H2O + TRX1 disulphide in the cytoplasm. ribonucleotide reductase, encoded by RNR1 [YER070W] or RNR4 [YGR180C] or RNR3 [YIL066C] or RNR2 [YJL026W]. alternative MetaNetX ID MNXR137338 (PR #220) | model.S(601,749) curated (PR #222)
- GDP + H+ + TRX1 => dGDP + H2O + TRX1 disulphide in the cytoplasm. ribonucleotide reductase, encoded by RNR1 [YER070W] or RNR4 [YGR180C] or RNR3 [YIL066C] or RNR2 [YJL026W]. alternative MetaNetX ID MNXR137338 (PR #220) | model.S(607,750) curated (PR #222)
- AMP + H2O => adenosine + phosphate in the cytoplasm. 5'-nucleotidase (AMP), no gene assigned.
- adenosine + ATP => ADP + AMP + H+ in the cytoplasm. adenosine kinase, encoded by ADO1 [YJR105W].
- adenosine + phosphate <=> adenine + alpha-D-ribose 1-phosphate(2-) in the cytoplasm. adenosine phosphorylase, encoded by PNP1 [YLR209C]. New rxns from databases curation (PR #304)
- adenine + PRPP => AMP + diphosphate in the cytoplasm. adenine phosphoribosyltransferase, encoded by APT2 [YDR441C] or APT1 [YML022W].
- ATP + H+ + H2O => ammonium + ITP in the cytoplasm. ATP deamination, no gene assigned.
- ADP + H+ + H2O => ammonium + IDP in the cytoplasm. ADP deamination, no gene assigned.
- ATP + inosine => ADP + H+ + IMP in the cytoplasm. insosine kinase, no gene assigned.
- H2O + ADP-ribose <=> AMP + 2 H+ + D-ribofuranose 5-phosphate in the cytoplasm. ADP-ribose pyrophosphatase (EC 3.6.1.13) (ADP-ribose diphosphatase) (ADP-ribose phosphohydrolase) (Adenosine diphosphoribose pyrophosphatase) (ADPR-PPase), encoded by YSA1 [YBR111C]. added after new annotation (PR #142)
- H2O + ribonucleoside 5'-triphosphate => diphosphate + H+ + ribonucleoside 5'-phosphate in the cytoplasm. nucleoside-triphosphate diphosphohydrolase, encoded by HAM1 [YJR069C]. added after new annotation (PR #142)
- dTTP + H2O => diphosphate + dTMP + H+ in the cytoplasm. dTTP diphosphohydrolase, encoded by HAM1 [YJR069C]. added after new annotation (PR #142)
- H2O + 2'-deoxyribonucleoside 5'-triphosphate <=> diphosphate + H+ + 2'-deoxyribonucleoside 5'-phosphate in the cytoplasm. Inosine triphosphate pyrophosphatase (ITPase) (Inosine triphosphatase) (EC 3.6.1.9) (Hydroxylaminopurine sensitivity protein 1) (Non-canonical purine NTP pyrophosphatase) (Non-standard purine NTP pyrophosphatase) (Nucleoside-triphosphate diphosphatase) (Nucleoside-triphosphate pyrophosphatase) (NTPase), encoded by HAM1 [YJR069C]. added after new annotation (PR #142)
- H2O + polyphosphate <=> H+ + 2 phosphate in the cytoplasm. Polyphosphate phosphohydrolase, encoded by PPX1 [YHR201C] or PPN1 [YDR452W]. added after new annotation (PR #142)
- H2O + guanosine 2'-monophosphate => guanosine + phosphate in the cytoplasm. alkaline phosphatase, no gene assigned.
- ATP + guanosine => ADP + GMP + H+ in the cytoplasm. guanosine kinase, no gene assigned.
- H2O + 3'-GMP => guanosine + phosphate in the cytoplasm. Guanosine 3'-phosphate phosphohydrolase, no gene assigned.
- H2O + 3'-AMP => adenosine + phosphate in the cytoplasm. adenosine 3'-phosphate phosphohydrolase, no gene assigned.
- H2O + triphosphate => diphosphate + phosphate in the cytoplasm. Triphosphate phosphohydrolase, encoded by PPX1 [YHR201C] or PPN1 [YDR452W].
- adenosine 2'-phosphate + H2O => adenosine + phosphate in the cytoplasm. alkaline phosphatase, no gene assigned.

Genes: PDE1, PDE2, ADE6, APT2, APT1, ADO1, AMD1, FAP7, ADK1, ADE13, ADE12, APA1, GUK1, ADE8, GUA1, IMD2, IMD3, IMD4, ADE16, ADE17, YNK1, FUN12, DNM1, YND1, GDA1, ADE57, ADE1, ADE2, ADE4, TRX2, RNR1, RNR4, RNR3, RNR2, YGK1, YBR242W, YSA1, HAM1, PPX1, PPN1, PNP1

Subsystem: Purine metabolism